combine_halo_meta100_iML1515_gap_fill_with_core_biomass_without_missing_genes (Halo-GEM): palmitoleate biosynthesis I (from (5Z)-dodec-5-enoate)
Organism: an organism that the file does not name
8 reactions and 4 genes.

reaction | equation | compartment | EC | gene rule | PMID
3-oxo-cis-Delta7-tetradecenoyl-[acp] synthase | Cis-Delta5-dodecenoyl-ACPs + Malonyl-acyl-carrierprotein- + H+ => 3-oxo-cis-D7-tetradecenoyl-ACPs + Acyl carrier protein + CO2 | cytosol | 2.3.1.179, 2.3.1.41 | g2077 | -
3-oxo-cis-Delta7-tetradecenoyl-[acp] reductase | 3-oxo-cis-D7-tetradecenoyl-ACPs + NADPH + H+ => 3-hydroxy-cis-D7-tetraecenoyl-ACPs + NADP+ | cytosol | 1.1.1.100 | g0321 | -
3-hydroxy cis Delta7-tetradecenoyl-[acp] dehydratase | 3-hydroxy-cis-D7-tetraecenoyl-ACPs => Trans-D2-cis-D7-tetradecenoyl-ACPs + H2O | cytosol | 4.2.1.59 | g2471 | -
cis-Delta7-tetradecenoyl-[acp]:NAD+ oxidoreductase | NADH + H+ + Trans-D2-cis-D7-tetradecenoyl-ACPs => Cis-Delta7-tetradecenoyl-ACPs + NAD+ | cytosol | 1.3.1.9 | g0106 | -
3-oxo-cis-Delta9-hexadecenoyl-[acp] synthase | Cis-Delta7-tetradecenoyl-ACPs + Malonyl-acyl-carrierprotein- + H+ => 3-oxo-cis-D9-hexadecenoyl-ACPs + Acyl carrier protein + CO2 | cytosol | 2.3.1.179, 2.3.1.41 | g2077 | -
3-oxo-cis-Delta9-hexadecenoyl-[acp] reductase | 3-oxo-cis-D9-hexadecenoyl-ACPs + NADPH + H+ => 3-hydroxy-cis-D9-hexaecenoyl-ACPs + NADP+ | cytosol | 1.1.1.100 | g0321 | -
3-hydroxy cis Delta9-hexadecenoyl-[acp] dehydratase | 3-hydroxy-cis-D9-hexaecenoyl-ACPs => O-[S-(2E,9Z-hexadecadienoylpantetheine)-4'-phosphoryl]-L-serine residue + H2O | cytosol | 4.2.1.59 | g2471 | -
palmitoleoyl-[acp]:NAD+ oxidoreductase | NADH + H+ + O-[S-(2E,9Z-hexadecadienoylpantetheine)-4'-phosphoryl]-L-serine residue => NAD+ + O-(S-9Z-hexadecenoylpantetheine-4'-phosphoryl)-L-serine residue | cytosol | 1.3.1.9 | g0106 | -